Glycerophospholipid metabolism in Homo sapiens
Subsystem of NCI_H226 (SysBioChalmers/EnzymeConstrained_humanModels), a genome-scale metabolic model of Homo sapiens. It holds 77 reactions and 73 genes.

reaction | equation | compartment | EC | gene rule | PMID
HMR_0448 | ATP + glycerol -> ADP + H+ + sn-glycerol-3-phosphate | mitochondria | 2.7.1.30 | GK5 or GK | 6316940
HMR_0579 | sn-glycerol-3-phosphate + acyl-CoA pool -> CoA + 1-acylglycerol-3P pool | mitochondria | 2.3.1.15 | GPAM or GPAT4 | 12573444, 17170135, 17389595
HMR_0580 | 1-acylglycerol-3P pool + acyl-CoA pool -> CoA + phosphatidate-CL pool | mitochondria | 2.3.1.51 | ABHD5 or AGPAT4 or MBOAT2 or AGPAT5 or AGPAT3 or AGPAT2 or LCLAT1 or AGPAT1 | 16620771
HMR_0581 | CTP + H+ + phosphatidate-CL pool -> CDP-diacylglycerol-CL pool + PPi | mitochondria | 2.7.7.41 | CDS2 | 1330695, 9115637
HMR_0582: CDP-Diacylglycerol-Glycerol-3-Phosphate 3-Phosphatidyltransferase | CDP-diacylglycerol-CL pool + sn-glycerol-3-phosphate -> CMP + H+ + PGP-CL pool | mitochondria | 2.7.8.5 | PGS1 | 10799718, 12531542, 566612
HMR_0584 | H2O + PGP-CL pool -> PG-CL pool + Pi | mitochondria | 3.1.3.27 | - | 10799718, 12531542, 566612
HMR_0586: CDP-Diacylglycerol:Phosphatidylglycerol 3-Phosphatidyltransferase | CDP-diacylglycerol-CL pool + PG-CL pool -> CL pool + CMP + H+ | mitochondria | 2.7.8.- | CRLS1 | 10799718, 12531542, 1550861, 566612, 7833797
HMR_0450 | ATP + glycerol -> ADP + H+ + sn-glycerol-3-phosphate | cytosol | 2.7.1.30 | GK5 or GK | 15845384, 6316940
HMR_0483 | sn-glycerol-3-phosphate [cytosol] + ubiquinone [mitochondria] -> DHAP [cytosol] + ubiquinol [mitochondria] | several | 1.1.5.3 | GPD2 | 11955283, 2115809, 2923620, 3338458, 340460, 8401296, 8549872, 8579375, 9171333, 9244403, 9559543
HMR_0479 | DHAP + H+ + NADH -> NAD+ + sn-glycerol-3-phosphate | cytosol | 1.1.1.8 | GPD1L | 17045662, 7772607
HMR_0482 | FAD + sn-glycerol-3-phosphate -> DHAP + FADH2 | cytosol | 1.1.5.3 | GPD2 | -
PGPPT: Phosphatidyl-CMP: Glycerophosphate Phosphatidyltransferase | sn-glycerol-3-phosphate + CDP-diacylglycerol-CL pool -> CMP + H+ + PGP-CL pool | cytosol | 2.7.8.11 | PGS1 | 10799718
PGPP_hs: Phosphatidylglycerol Phosphate Phosphatase (Homo Sapiens) | H2O + PGP-CL pool -> Pi + PG-CL pool | cytosol | 3.1.3.27 | PTPMT1 | 10799718
CLS_hs: Cardiolipin Synthase (Homo Sapiens) | PG-CL pool + CDP-diacylglycerol-CL pool -> CL pool + CMP + H+ | cytosol | 2.3.1.21 | CRLS1 | 10799718
HMR_0481 | DHAP + H+ + NADH -> NAD+ + sn-glycerol-3-phosphate | peroxisome | 1.1.1.8 | GPD1L | 17045662, 7772607
HMR_0589 | 1-acylglycerol-3P pool + acyl-CoA pool -> CoA + phosphatidate-LD-PC pool | cytosol | 2.3.1.51 | ABHD5 or AGPAT4 or MBOAT2 or AGPAT5 or AGPAT3 or AGPAT2 or LCLAT1 or AGPAT1 | 16620771
HMR_0597: Phosphatidate Phosphatase | H2O + phosphatidate-LD-PC pool -> 1,2-diacylglycerol-LD-PC pool + Pi | cytosol | 3.1.3.4 | PLPP1 or LPIN2 or PLPPR2 or PLPPR3 or LPIN3 or LPIN1 or PLPP2 or PLPP5 or PLPP3 or PLPP4 | 8403799, 9370313
HMR_0625: Diacylglycerol Cholinephosphotransferase | 1,2-diacylglycerol-LD-PC pool + CDP-choline -> CMP + H+ + PC-LD pool | cytosol | 2.7.8.2 | CHPT1 or CEPT1 | 3029085, 6295501
HMR_0623 | PC-LD pool + serine -> choline + PS-LD pool | cytosol | 2.7.8.29 | PTDSS1 | 10718344, 10600531
HMR_0636 | ATP + choline -> ADP + H+ + phosphocholine | cytosol | 2.7.1.32 | CHKB or CHKA | 11964179, 1618328, 199433, 9370318
HMR_0638 | CTP + H+ + phosphocholine -> CDP-choline + PPi | cytosol | 2.7.7.15 | PCYT1A | 10480912, 2557076, 8385107, 9593753
HMR_0468 | 1,2-diacylglycerol-bile-PC pool + CDP-choline -> bile-PC pool + CMP + H+ | cytosol | 2.7.8.2 | CHPT1 or CEPT1 | 3029085, 6295501
HMR_0627 | H+ + PS-LD pool -> CO2 + PE-LD pool | cytosol | 4.1.1.65 | PISD | -
HMR_0622 | PE-LD pool + serine -> ethanolamine + PS-LD pool | cytosol | 2.7.8.29 | PTDSS2 | 15052332
HMR_0648 | ATP + ethanolamine -> ADP + ethanolamine-phosphate + H+ | cytosol | 2.7.1.82 | CHKB or CHKA or ETNK1 or ETNK2 | 216713, 9370318
HMR_0651 | CTP + ethanolamine-phosphate + H+ -> CDP-ethanolamine + PPi | cytosol | 2.7.7.14 | PCYT2 | 8385107
HMR_0614: Ethanolaminephosphotransferase | 1,2-diacylglycerol-LD-PE pool + CDP-ethanolamine -> CMP + H+ + PE-LD pool | cytosol | 2.7.8.1 | CEPT1 or SELENOI | 17132865
HMR_0642: Phospholipase D | H2O + PE-LD pool -> ethanolamine + H+ + phosphatidate-LD-PE pool | cytosol | 3.1.4.4 | PLD1 or PLD3 or PLD2 | 1869526
HMR_0598: Phosphatidate Phosphatase | H2O + phosphatidate-LD-PE pool -> 1,2-diacylglycerol-LD-PE pool + Pi | cytosol | 3.1.3.4 | PLPP1 or LPIN2 or PLPPR2 or PLPPR3 or LPIN3 or LPIN1 or PLPP2 or PLPP5 or PLPP3 or PLPP4 | 8403799, 9370313
HMR_0643 | H2O + PE-LD pool -> 1-acyl-PE pool + H+ + fatty acid pool | cytosol | 3.1.1.4 | PLA2G4C or PLA2G12A or JMJD7-PLA2G4B or PLAAT3 or PLA2G6 or PLA2G4B | -
HMR_0644 | 1-acyl-PE pool + acyl-CoA pool -> CoA + PE-LD pool | cytosol | 2.3.1.23 | LPCAT2 or LPCAT3 or LPCAT1 or LPCAT4 | -
HMR_0653: S-Adenosyl-L-Methionine:Phosphatidylethanolamine N-Methyltransferase | PE-LD pool + SAM -> H+ + PE-NME-LD pool + SAH | cytosol | 2.1.1.17 | PEMT | -
HMR_0654: S-Adenosyl-L-Methionine:Phosphatidyl-N-Methylethanolamine N-Methyltransferase | PE-NME-LD pool + SAM -> H+ + PPE-NME2-LD pool + SAH | cytosol | 2.1.1.17 | PEMT | 12431977
HMR_0657: S-Adenosyl-L-Methionine:Phosphatidyl-N-Dimethylethanolamine N-Methyltransferase | PPE-NME2-LD pool + SAM -> H+ + PC-LD pool + SAH | cytosol | 2.1.1.17 | PEMT | 12431977
HMR_0629: Phospholipase D | H2O + PC-LD pool -> choline + H+ + phosphatidate-LD-PC pool | cytosol | 3.1.4.4 | PLD1 or PLD3 or PLD2 or PLD6 | 10425394, 10818442, 1869526
HMR_0630 | H2O + PC-LD pool -> 2-lysolecithin pool + H+ + fatty acid pool | cytosol | 3.1.1.4 | PLA2G4C or PLA2G12A or JMJD7-PLA2G4B or PLAAT3 or PLA2G6 or PLA2G4B | 11275266, 14744027, 7356635
HMR_0632 | 2-lysolecithin pool + acyl-CoA pool -> CoA + PC-LD pool | cytosol | 2.3.1.23 | LPCAT2 or LPCAT3 or LPCAT1 or LPCAT4 | -
HMR_0634: Phosphatidylcholine:Sterol O-Acyltransferase | cholesterol + PC-LD pool -> 2-lysolecithin pool + cholesterol-ester pool | cytosol | 2.3.1.43 | LCAT | 4335615, 4340992, 9829992
HMR_0633 | 2-lysolecithin pool + H2O -> H+ + sn-glycerol-3-PC + fatty acid pool | cytosol | 3.1.1.5 | LYPLA2 or PNPLA6 or PLA2G15 or LYPLA1 or PNPLA8 or CLCF1 | -
HMR_0635 | H2O + sn-glycerol-3-PC -> choline + H+ + sn-glycerol-3-phosphate | cytosol | 3.1.4.2 | GPCPD1 | -
GPDDACHOL: Glycerophosphocholine Phosphodiesterase | H2O + sn-glycerol-3-PC -> choline + H+ + Glycerol 2-Phosphate | cytosol | 3.1.4.2 | GPCPD1 | 182119, 3829393
HMR_7597 | alkyl-glycerone-3-phosphate + 2 H+ + NADPH + fatty acid pool -> 2-acyl-1-alkyl-sn-glycero-3-phosphate + H2O + NADP+ | cytosol | - | - | -
HMR_0645 | 1-acyl-PE pool + H2O -> H+ + sn-glycerol-3-PE + fatty acid pool | cytosol | 3.1.1.5 | LYPLA2 or PNPLA6 or PLA2G15 or LYPLA1 or PNPLA8 or CLCF1 | -
HMR_0646 | H2O + sn-glycerol-3-PE -> ethanolamine + H+ + sn-glycerol-3-phosphate | cytosol | 3.1.4.2 | GPCPD1 | -
HMR_0615 | 1,2-diacylglycerol-LD-PS pool + CDP-ethanolamine -> CMP + H+ + PE-PS-LD pool | cytosol | 2.7.8.1 | CEPT1 or SELENOI | 17132865
HMR_0616 | CO2 + PE-PS-LD pool -> H+ + PS-LD pool | cytosol | 4.1.1.65 | PISD | 15052332, 6859873, 9211308
HMR_0660 | H2O + PS-LD pool -> H+ + phosphatidate-LD-PS pool + serine | cytosol | 3.1.4.4 | PLD1 or PLD3 or PLD2 | 11182251
HMR_0599 | H2O + phosphatidate-LD-PS pool -> 1,2-diacylglycerol-LD-PS pool + Pi | cytosol | 3.1.3.4 | PLPP1 or LPIN2 or PLPPR2 or PLPPR3 or LPIN3 or LPIN1 or PLPP2 or PLPP5 or PLPP3 or PLPP4 | 8403799, 9370313
HMR_0590 | 1-acylglycerol-3P pool + acyl-CoA pool -> CoA + phosphatidate-LD-PE pool | cytosol | 2.3.1.51 | ABHD5 or AGPAT4 or MBOAT2 or AGPAT5 or AGPAT3 or AGPAT2 or LCLAT1 or AGPAT1 | 16620771
HMR_0591 | 1-acylglycerol-3P pool + acyl-CoA pool -> CoA + phosphatidate-LD-PS pool | cytosol | 2.3.1.51 | ABHD5 or AGPAT4 or MBOAT2 or AGPAT5 or AGPAT3 or AGPAT2 or LCLAT1 or AGPAT1 | 16620771
HMR_0592 | 1-acylglycerol-3P pool + acyl-CoA pool -> CoA + phosphatidate-LD-PI pool | cytosol | 2.3.1.51 | ABHD5 or AGPAT4 or MBOAT2 or AGPAT5 or AGPAT3 or AGPAT2 or LCLAT1 or AGPAT1 | 16620771
HMR_0600 | H2O + phosphatidate-LD-PI pool -> 1,2-diacylglycerol-LD-PI pool + Pi | cytosol | 3.1.3.4 | PLPP1 or LPIN2 or PLPPR2 or PLPPR3 or LPIN3 or LPIN1 or PLPP2 or PLPP5 or PLPP3 or PLPP4 | 8403799, 9370313
HMR_0607 | CDP-diacylglycerol-LD-PI pool + PPi <-> CTP + H+ + phosphatidate-LD-PI pool | cytosol | 2.7.7.41 | CDS2 | 1330695, 9370329
CDS: Phosphatidate Cytidylyltransferase | CTP + H+ + phosphatidate-LD-PI pool -> CDP-diacylglycerol-LD-PI pool + PPi | cytosol | 2.7.7.41 | CDS2 | -
HMR_0610 | CDP-diacylglycerol-LD-PI pool + inositol -> CMP + H+ + PI pool | cytosol | 2.7.8.11 | CDIPT | 9370331
HMR_0593: 1-Acylglycerol-3-Phosphate O-Acyltransferase | 1-acylglycerol-3P pool + acyl-CoA pool -> CoA + phosphatidate-LD-SM pool | cytosol | 2.3.1.51 | ABHD5 or AGPAT4 or MBOAT2 or AGPAT5 or AGPAT3 or AGPAT2 or LCLAT1 or AGPAT1 | 16620771
HMR_0601: Phosphatidate Phosphatase | H2O + phosphatidate-LD-SM pool -> 1,2-diacylglycerol-LD-SM pool + Pi | cytosol | 3.1.3.4 | PLPP1 or LPIN2 or PLPPR2 or PLPPR3 or LPIN3 or LPIN1 or PLPP2 or PLPP5 or PLPP3 or PLPP4 | 8403799, 9370313
HMR_0594 | 1-acylglycerol-3P-bile-PC pool + acyl-CoA-bile-PC pool -> CoA + phosphatidate-bile-PC pool | cytosol | 2.3.1.51 | ABHD5 or AGPAT4 or MBOAT2 or AGPAT5 or AGPAT3 or AGPAT2 or LCLAT1 or AGPAT1 | 16620771
HMR_0602 | H2O + phosphatidate-bile-PC pool -> 1,2-diacylglycerol-bile-PC pool + Pi | cytosol | 3.1.3.4 | PLPP1 or LPIN2 or PLPPR2 or PLPPR3 or LPIN3 or LPIN1 or PLPP2 or PLPP5 or PLPP3 or PLPP4 | 15258914, 17463059
HMR_0613 | CDP-diacylglycerol-LD-PI pool + inositol -> CMP + H+ + PI pool | endoplasmic reticulum | 2.7.8.11 | CDIPT | 9370331
HMR_7591 | NADP+ + 1-acylglycerol-3P pool <-> acylglycerone-phosphate + H+ + NADPH | cytosol | 1.1.1.2 | AKR1A1 | 7669785
HMR_7594 | acylglycerone-phosphate + Hydroxy Alkyl Chain -> alkyl-glycerone-3-phosphate + H+ + fatty acid pool | peroxisome | 2.5.1.26 | AGPS | -
HMR_7755: ATP:Glycerone Phosphotransferase | ATP + glycerone -> ADP + DHAP + H+ | extracellular | 2.7.1.29 | TKFC | -
HMR_8421 | acetylcholine + H2O -> acetate + choline + H+ | extracellular | 3.1.1.7, 3.1.1.8 | ACHE | -
HMR_8523 | H2O + PC-LD pool -> choline + H+ + phosphatidate-LD-PC pool | Golgi apparatus | 3.1.4.4 | PLD1 or PLD3 or PLD2 | -
CDSm: Phosphatidate Cytidylyltransferase | CTP + H+ + phosphatidate-LD-PI pool -> PPi + CDP-diacylglycerol-LD-PI pool | mitochondria | 2.7.7.41 | CDS2 | -
DAGKn_hs: Diacylglycerol Phosphate Kinase (Homo Sapiens) | 1,2-diacylglycerol-LD-TAG pool + ATP <-> ADP + H+ + phosphatidate-LD-TAG pool | nucleus | 2.7.1.107 | DGKZ | -
PETOHMr_hs: Phosphatidylethanolamine N-Methyltransferase | PE-LD pool + 3 SAM -> 3 H+ + PC-LD pool + 3 SAH | endoplasmic reticulum | 2.1.1.17 | PEMT | 9989271
HMR_8525 | H2O + PC-LD pool -> choline + H+ + phosphatidate-LD-PC pool | endoplasmic reticulum | 3.1.4.4 | PLD1 or PLD3 or PLD2 | -
PSDm_hs: Phosphatidylserine Decarboxylase | H+ + PS-LD pool -> CO2 + PE-LD pool | mitochondria | 4.1.1.65 | PISD | 15052331, 9370338
PETOHMm_hs: Phosphatidylethanolamine N-Methyltransferase | PE-LD pool + 3 SAM -> 3 H+ + 3 SAH + PC-LD pool | mitochondria | 2.1.1.17 | PEMT | 9989271
PCHOLPm_hs: Choline Phosphatase | H2O + PC-LD pool -> choline + H+ + phosphatidate-LD-PC pool | mitochondria | 3.1.4.4 | PLD1 | 11481335, 8530346
RE2977C: Alcohol Dehydrogenase (NADP+) | alkyl-glycerone-3-phosphate + H+ + NADPH -> NADP+ + 1-Alkyl-Sn-Glycerol 3-Phosphate | cytosol | 1.1.1.2 | AKR1A1 | 3615425
HMR_7611 | 2-acetyl-1-alkyl-sn-glycero-3-phosphocholine + H2O -> 1-organyl-2-lyso-sn-glycero-3-phosphocholine + acetate + H+ | cytosol | 3.1.1.47 | PAFAH1B1 or PAFAH1B3 or PAFAH2 or PAFAH1B2 | -
HMR_7613 | 1-organyl-2-lyso-sn-glycero-3-phosphocholine + acetyl-CoA -> 2-acetyl-1-alkyl-sn-glycero-3-phosphocholine + CoA | cytosol | 2.3.1.67 | LPCAT2 or LPCAT1 | -
HMR_8518 | 2-acetyl-1-alkyl-sn-glycero-3-phosphocholine + H2O -> 1-alkyl-2-lysoglycerol-3-phosphocholine + acetate + H+ | cytosol | 3.1.1.47 | PAFAH1B1 or PAFAH1B3 or PAFAH2 or PAFAH1B2 | -
HMR_8521 | 1-alkyl-2-lysoglycerol-3-phosphocholine + acetyl-CoA -> 2-acetyl-1-alkyl-sn-glycero-3-phosphocholine + CoA | cytosol | - | LPCAT2 or LPCAT1 or LPCAT4 | -